Carbon fixation in photosynthetic organisms in an organism or community that the file does not name
Subsystem of bin55.mdl (vicru93/Community-scale-metabolic-modelling-in-AD), a genome-scale metabolic model of an organism or community that the file does not name. It holds 3 reactions and 6 genes.
The model file names no subsystems; reactions are grouped by the subsystem or pathway that their identifiers have in BiGG, VMH, KEGG or MetaCyc, so a group may be only a fragment of its pathway.

- D-fructose-6-phosphate + Glyceraldehyde3-phosphate ⇌ D-Xylulose5-phosphate + D-Erythrose4-phosphate in the cytosol. D-Fructose 6-phosphate:D-glyceraldehyde-3-phosphate glycolaldehyde transferase (EC 2.2.1.1), encoded by (bin55.fa_assembly.RAST.CDS.582 and bin55.fa_assembly.RAST.CDS.582_mRNA) or (bin55.fa_assembly.RAST.CDS.581_mRNA and bin55.fa_assembly.RAST.CDS.581).
- ATP + D-Ribulose5-phosphate → ADP + H+ + D-Ribulose 1,5-bisphosphate in the cytosol. ATP:D-ribulose-5-phosphate 1-phosphotransferase (EC 2.7.1.19), no gene assigned.
- H2O + CO2 + D-Ribulose 1,5-bisphosphate ⇌ 2 H+ + 2 3-Phosphoglycerate in the cytosol. 3-phospho-D-glycerate carboxy-lyase (dimerizing; D-ribulose-1,5-bisphosphate-forming) (EC 4.1.1.39), encoded by bin55.fa_assembly.RAST.CDS.486_mRNA and bin55.fa_assembly.RAST.CDS.486.

Genes: bin55.fa_assembly.RAST.CDS.486_mRNA, bin55.fa_assembly.RAST.CDS.486, bin55.fa_assembly.RAST.CDS.582, bin55.fa_assembly.RAST.CDS.582_mRNA, bin55.fa_assembly.RAST.CDS.581_mRNA, bin55.fa_assembly.RAST.CDS.581